A KEGG organism pathway
Organism: Bifidobacterium breve JCM 7019 (Prokaryotes > Bacteria > Actinomycetota > Bifidobacterium)
Derived from the reference map by orthology, which does not show that the pathway is active here.

Reactions
D-Glucose 1-phosphate => dTDP-glucose. dTTP + D-Glucose 1-phosphate <=> Diphosphate + dTDP-glucose (R02328, EC 2.7.7.24). Catalysed by glucose-1-phosphate thymidylyltransferase: B7019_1977.
dTDP-glucose => dTDP-4-oxo-6-deoxy-D-glucose. dTDP-glucose <=> dTDP-4-oxo-6-deoxy-D-glucose + H2O (R06513, EC 4.2.1.46). Catalysed by dTDP-glucose 4,6-dehydratase: B7019_1980.

Compounds on the reference map, across all species
D-Glucose 1-phosphate; dTDP-glucose; dTDP-4-amino-4,6-dideoxy-D-glucose; Acarbose; dTDP-4-oxo-6-deoxy-D-glucose; Validamycin A; 2-epi-5-epi-Valiolone; 2-epi-5-epi-Valiolone 7-phosphate; 5-epi-Valiolone 7-phosphate; 5-epi-Valiolone; 2-Keto-5-epi-valiolone; Valienone; Valienone 7-phosphate; Salbostatin; Cetoniacytone A; Validoxylamine A; alpha-D-Sedoheptulopyranose 7-phosphate; Acarbose 7IV-phosphate; 5-epi-Valiolol 7-phosphate; 1-epi-Valienol 7-phosphate; 1,7-Diphospho-1-epi-valienol; NDP-1-epi-valienol 7-phosphate; dTDP-acarviose-7-phosphate; 1-epi-Valienol 1-phosphate; NDP-1-epi-valienol; Salbostatin 6'-phosphate; Validamine 7-phosphate; Validone 7-phosphate; Validoxylamine A 7'-phosphate; 2-Amino-5-epi-valiolone; 2-Aminovalienone; Cetoniacytone B; Validamycin B; Valienol 1-phosphate; GDP-valienol; Valienol 7-phosphate

Name of this pathway: Acarbose and validamycin biosynthesis - Bifidobacterium breve JCM 7019
KEGG pathway bbrc00525
Class: Metabolism > Biosynthesis of other secondary metabolites

Related pathways
Pentose phosphate pathway; Amino sugar and nucleotide sugar metabolism
